1768.39 (emmamglass/ProbioticsAndWomensHealth): Alanine, aspartate and glutamate metabolism
Organism: Mycobacterium kansasii
23 reactions and 38 genes.
The model file names no subsystems; reactions are grouped by the subsystem or pathway that their identifiers have in BiGG, VMH, KEGG or MetaCyc, so a group may be only a fragment of its pathway.
The model names genes by KEGG entries, such as slw:BRW62_04035. These are probably homologs, not this organism's own genes.

1. (S)-1-Pyrroline-5-Carboxylate:Nadp+ Oxidoreductase (rxn33563_c), EC 1.5.1.12
   1-Pyrroline-5-carboxylate + 2 H2O + NADP ⇌ NADPH + L-Glutamate + H+  (cytosol)
   Genes: slw:BRW62_04035 or mkn:MKAN_07200

2. 1-Pyrroline-5-Carboxylate Dehydrogenase (rxn32901_c), EC 1.5.1.12
   2 H2O + NAD + 1-Pyrroline-5-carboxylate ⇌ NADH + L-Glutamate + H+  (cytosol)
   Genes: slw:BRW62_04035 or mkn:MKAN_07200

3. Glucosamine--Fructose-6-Phosphate Aminotransferase (Isomerizing) (rxn32371_c), EC 2.6.1.16
   L-Glutamine + D-fructose-6-phosphate ⇌ L-Glutamate + D-Glucosamine phosphate  (cytosol)
   Genes: azo:azo3636 or mkn:MKAN_20135

4. 2-oxoglutarate-glutamate aminotransferase (rxn30355_c), EC 2.6.1.1
   2-Oxoglutarate + L-Aspartate ⇌ L-Glutamate + Oxaloacetate  (cytosol)
   Genes: dge:Dgeo_1627

5. GOGAT (rxn27889_c), EC 1.4.1.13
   NADP + 2 L-Glutamate ⇌ NADPH + 2-Oxoglutarate + L-Glutamine + H+  (cytosol)
   Genes: sgu:SGLAU_08925 or mkn:MKAN_14435 or pdl:Pyrde_1807 or mbd:MEBOL_001967 or thp:BG95_06510 or mkn:MKAN_14440 or fpe:Ferpe_2010

6. Glutamate Dehydrogenase 2 (rxn27887_c), EC 1.4.1.3, 1.4.1.4
   H2O + NADP + L-Glutamate ⇌ NADPH + NH3 + 2-Oxoglutarate + H+  (cytosol)
   Genes: sgu:SGLAU_08925 or mkn:MKAN_14435 or pdl:Pyrde_1807 or mbd:MEBOL_001967 or thp:BG95_06510 or mkn:MKAN_14440 or fpe:Ferpe_2010

7. ALT (rxn38029_c), EC 2.6.1.2
   2-Oxoglutarate + L-Alanine ⇌ Pyruvate + L-Glutamate  (cytosol)
   Genes: mkn:MKAN_17345

8. L-Alanine:NAD+ oxidoreductase (deaminating) (rxn00278_c), EC 1.4.1.1
   H2O + NAD + L-Alanine ⇌ NADH + NH3 + Pyruvate + H+  (cytosol)
   Genes: avc:NCTC10951_01568 or mkn:MKAN_19070

9. Glutamate-Ammonia Ligase (rxn19836_c), EC 6.3.1.2
   ATP + NH3 + L-Glutamate → ADP + Phosphate + L-Glutamine + H+  (cytosol)
   Genes: mkn:MKAN_03080 or mkn:MKAN_03060

10. GLUN (rxn30680_c), EC 3.5.1.2, 3.5.1.38, 6.3.5.4
   H2O + L-Glutamine → NH3 + L-Glutamate  (cytosol)
   Genes: rry:C1O28_05330 or mkn:MKAN_26615 or mkn:MKAN_27465 or haxi:HAALTHF_04080n or mkn:MKAN_26610

11. GLUDC (rxn34786_c), EC 4.1.1.15
   L-Glutamate + H+ → CO2 + GABA  (cytosol)
   Genes: mkn:MKAN_20150

12. Gaba Transaminase (rxn27867_c), EC 2.6.1.19
   2-Oxoglutarate + GABA ⇌ L-Glutamate + 4-Oxobutanoate  (cytosol)
   Genes: mkn:MKAN_26160

13. L-Glutamate:NAD+ oxidoreductase (deaminating) (rxn19827_c), EC 1.4.1.2, 1.4.1.3, 1.4.1.4
   H2O + NAD + L-Glutamate ⇌ NADH + NH3 + 2-Oxoglutarate + H+  (cytosol)
   Genes: mkn:MKAN_05530

14. 2-Oxoglutaramate amidohydrolase (rxn31885_c), EC 3.5.1.-, 3.5.1.111, 3.5.1.3
   2-Oxoglutaramate + H2O ⇌ NH3 + 2-Oxoglutarate  (cytosol)
   Genes: hgn:E6W36_08880 or mema:MMAB1_0883

15. Succinate-Semialdehyde Dehydrogenase (Nad(P)+) (rxn32195_c), EC 1.2.1.16, 1.2.1.79
   4-Oxobutanoate + H2O + NADP ⇌ NADPH + Succinate + 2 H+  (cytosol)
   Genes: mkn:MKAN_13710 or mkn:MKAN_16715

16. Succinate-semialdehyde dehydrogenase (rxn31894_c), EC 1.2.1.16, 1.2.1.24
   H2O + NAD + 4-Oxobutanoate ⇌ NADH + Succinate + 2 H+  (cytosol)
   Genes: mkn:MKAN_13710 or mkn:MKAN_16715

17. AS (rxn38046_c), EC 6.3.5.4
   H2O + ATP + L-Aspartate + L-Glutamine → L-Asparagine + PPi + AMP + L-Glutamate + 2 H+  (cytosol)
   Genes: brn:D1F64_16755 or mkn:MKAN_02915

18. ASNN (rxn30618_c), EC 3.5.1.1, 3.5.1.38
   H2O + L-Asparagine → NH3 + L-Aspartate  (cytosol)
   Genes: slau:SLA_1544 or mkn:MKAN_27640

19. L-Aspartate ammonia-lyase (rxn00347_c), EC 3.5.1.38, 4.3.1.1
   L-Aspartate ⇌ NH3 + Fumarate  (cytosol)
   Genes: ial:IALB_2646 or nsr:NS506_00261

20. 2-(Nomega-L-arginino)succinate arginine-lyase (fumarate-forming) (rxn27716_c), EC 4.3.2.1
   L-Argininosuccinate ⇌ L-Arginine + Fumarate  (cytosol)
   Genes: mkn:MKAN_28220

21. ARGSS (rxn27717_c), EC 6.3.4.5
   ATP + L-Aspartate + Citrulline → PPi + AMP + 2 H+ + L-Argininosuccinate  (cytosol)
   Genes: mkn:MKAN_28215

22. L-ASPARTATE-OXIDASE-RXN (rxn32053_c), EC 1.4.3.16, 1.4.3.2
   H2O + O2 + L-Aspartate → NH3 + H2O2 + Oxaloacetate  (cytosol)
   Genes: mkn:MKAN_27820

23. 2-Oxosuccinamate amidohydrolase (rxn24177_c), EC 3.5.1.-, 3.5.1.3
   2-Oxosuccinamate + H2O ⇌ NH3 + Oxaloacetate  (cytosol)
   Genes: hgn:E6W36_08880 or mema:MMAB1_0883